A KEGG organism pathway
Organism: Bacillus subtilis subsp. subtilis OH 131.1 (Prokaryotes > Bacteria > Bacilli > Bacillus)
Derived from the reference map by orthology, which does not show that the pathway is active here.

Reactions:
- di-trans,poly-cis-Undecaprenyl diphosphate => di-trans,poly-cis-Undecaprenyl phosphate. di-trans,poly-cis-Undecaprenyl diphosphate + H2O <=> di-trans,poly-cis-Undecaprenyl phosphate + Orthophosphate (R05627, EC 3.6.1.27). Catalysed by undecaprenyl-diphosphatase: Q433_17030; undecaprenyl-diphosphatase: Q433_20045.
- UDP-N-acetyl-D-glucosamine + di-trans,poly-cis-Undecaprenyl phosphate => beta-GlcNAc-P-undecaprenol. UDP-N-acetyl-D-glucosamine + di-trans,poly-cis-Undecaprenyl phosphate <=> UDP + beta-GlcNAc-P-undecaprenol (R12808). Catalysed by lipoteichoic acid polyisoprenyl-phosphate beta-N-acetylglucosaminyltransferase: Q433_04800.
- beta-GlcNAc-P-undecaprenol + Polyglycerolphosphate lipoteichoic acid => (DAG)1 (Glc)2 (GlcNAc)1 (Gro)2 (*)1 (P)2. n beta-GlcNAc-P-undecaprenol + Polyglycerolphosphate lipoteichoic acid <=> n di-trans,poly-cis-Undecaprenyl phosphate + G13185 (R12811). Catalysed by lipoteichoic acid glycosylation protein: Q433_04805.
- D-Alanine + (DAG)1 (Glc)2 (GlcNAc)1 (Gro)2 (*)1 (P)2 => (Ala)1 (DAG)1 (Glc)2 (GlcNAc)1 (Gro)2 (*)1 (P)2. ATP + D-Alanine + G13185 <=> AMP + Diphosphate + G13186 (R12812, EC 6.1.1.13). Catalysed by D-alanine--poly(phosphoribitol) ligase subunit 1: Q433_21230; membrane protein involved in D-alanine export: Q433_21235; D-alanine transfer protein: Q433_21245; D-alanine--poly(phosphoribitol) ligase subunit 2: Q433_21240.
- D-Alanine + (DAG)1 (Gal)2 (Glc)1 (Gro)2 (*)1 (P)2 => (Ala)1 (DAG)1 (Gal)2 (Glc)1 (Gro)2 (*)1 (P)2. ATP + D-Alanine + G13192 <=> AMP + Diphosphate + G13193 (R12904, EC 6.1.1.13). Catalysed by D-alanine--poly(phosphoribitol) ligase subunit 1: Q433_21230; membrane protein involved in D-alanine export: Q433_21235; D-alanine transfer protein: Q433_21245; D-alanine--poly(phosphoribitol) ligase subunit 2: Q433_21240.
- UDP-N-acetyl-D-glucosamine + di-trans,poly-cis-Undecaprenyl phosphate => N-Acetyl-alpha-D-glucosaminyl-diphospho-ditrans,octacis-undecaprenol. UDP-N-acetyl-D-glucosamine + di-trans,poly-cis-Undecaprenyl phosphate <=> N-Acetyl-alpha-D-glucosaminyl-diphospho-ditrans,octacis-undecaprenol + UMP (R12859, EC 2.7.8.33). Catalysed by UDP-GlcNAc:undecaprenyl-phosphate/decaprenyl-phosphate GlcNAc-1-phosphate transferase: Q433_19450.
- N-Acetyl-alpha-D-glucosaminyl-diphospho-ditrans,octacis-undecaprenol + UDP-N-acetyl-D-mannosamine => N-Acetyl-beta-D-mannosaminyl-(1->4)-N-acetyl-alpha-D-glucosaminyl-diphospho-ditrans,octacis-undecaprenol. UDP-N-acetyl-D-mannosamine + N-Acetyl-alpha-D-glucosaminyl-diphospho-ditrans,octacis-undecaprenol <=> N-Acetyl-beta-D-mannosaminyl-(1->4)-N-acetyl-alpha-D-glucosaminyl-diphospho-ditrans,octacis-undecaprenol + UDP (R06129, EC 2.4.1.187). Catalysed by N-acetylglucosaminyldiphosphoundecaprenol N-acetyl-beta-D-mannosaminyltransferase: Q433_19585.
- N-Acetyl-beta-D-mannosaminyl-(1->4)-N-acetyl-alpha-D-glucosaminyl-diphospho-ditrans,octacis-undecaprenol + CDP-glycerol => 4-O-[(2R)-1-Glycerophospho]-N-acetyl-beta-D-mannosaminyl-(1->4)-N-acetyl-alpha-D-glucosaminyl-diphospho-ditrans,octacis-undecaprenol. CDP-glycerol + N-Acetyl-beta-D-mannosaminyl-(1->4)-N-acetyl-alpha-D-glucosaminyl-diphospho-ditrans,octacis-undecaprenol <=> CMP + 4-O-[(2R)-1-Glycerophospho]-N-acetyl-beta-D-mannosaminyl-(1->4)-N-acetyl-alpha-D-glucosaminyl-diphospho-ditrans,octacis-undecaprenol (R12860, EC 2.7.8.44). Catalysed by teichoic acid glycerol-phosphate primase: Q433_19590.
- CDP-glycerol + 4-O-[(2R)-1-Glycerophospho]-N-acetyl-beta-D-mannosaminyl-(1->4)-N-acetyl-alpha-D-glucosaminyl-diphospho-ditrans,octacis-undecaprenol => PolyGroP-WTA. n CDP-glycerol + 4-O-[(2R)-1-Glycerophospho]-N-acetyl-beta-D-mannosaminyl-(1->4)-N-acetyl-alpha-D-glucosaminyl-diphospho-ditrans,octacis-undecaprenol <=> n CMP + PolyGroP-WTA (R12861, EC 2.7.8.12). Catalysed by CDP-glycerol glycerophosphotransferase: Q433_19575.
- D-Alanine + alpha-Glycosylated WTA => (Ala)1 (Glc)1 (GlcNAc)1 (Gro)2 (ManNAc)1 (*)1 (P)2 (PP-Und)1. ATP + D-Alanine + alpha-Glycosylated WTA <=> AMP + Diphosphate + G13180 (R12863, EC 6.1.1.13). Catalysed by D-alanine--poly(phosphoribitol) ligase subunit 1: Q433_21230; membrane protein involved in D-alanine export: Q433_21235; D-alanine transfer protein: Q433_21245; D-alanine--poly(phosphoribitol) ligase subunit 2: Q433_21240.
- CDP-ribitol + 4-O-[(2R)-1-Glycerophospho]-N-acetyl-beta-D-mannosaminyl-(1->4)-N-acetyl-alpha-D-glucosaminyl-diphospho-ditrans,octacis-undecaprenol => Und-PP-GlcNAc-ManNAc-GroP-RboP. CDP-ribitol + 4-O-[(2R)-1-Glycerophospho]-N-acetyl-beta-D-mannosaminyl-(1->4)-N-acetyl-alpha-D-glucosaminyl-diphospho-ditrans,octacis-undecaprenol <=> CMP + Und-PP-GlcNAc-ManNAc-GroP-RboP (R12864, EC 2.7.8.46). Catalysed by teichoic acid ribitol-phosphate primase: Q433_19605.
- PolyRboP-WTA + UDP-D-glucose => beta-Glycosylated WTA. n UDP-D-glucose + PolyRboP-WTA <=> n UDP + beta-Glycosylated WTA (R12866, EC 2.4.1.53). Catalysed by poly(ribitol-phosphate) beta-glucosyltransferase: Q433_19495.
- D-Alanine + beta-Glycosylated WTA => (Ala)1 (Glc)1 (GlcNAc)1 (Gro)1 (ManNAc)1 (Rib-ol)2 (*)1 (P)3 (PP-Und)1. ATP + D-Alanine + beta-Glycosylated WTA <=> AMP + Diphosphate + G13171 (R12867, EC 6.1.1.13). Catalysed by D-alanine--poly(phosphoribitol) ligase subunit 1: Q433_21230; membrane protein involved in D-alanine export: Q433_21235; D-alanine transfer protein: Q433_21245; D-alanine--poly(phosphoribitol) ligase subunit 2: Q433_21240.
- D-Alanine + alpha-O-GlcNAcylated WTA => (Ala)1 (GlcNAc)2 (Gro)2 (ManNAc)1 (Rib-ol)1 (*)1 (P)3 (PP-Und)1. ATP + D-Alanine + alpha-O-GlcNAcylated WTA <=> AMP + Diphosphate + G13175 (R12871, EC 6.1.1.13). Catalysed by D-alanine--poly(phosphoribitol) ligase subunit 1: Q433_21230; membrane protein involved in D-alanine export: Q433_21235; D-alanine transfer protein: Q433_21245; D-alanine--poly(phosphoribitol) ligase subunit 2: Q433_21240.
- D-Alanine + beta-O-GlcNAcylated WTA => (Ala)1 (GlcNAc)2 (Gro)2 (ManNAc)1 (Rib-ol)1 (*)1 (P)3 (PP-Und)1. ATP + D-Alanine + beta-O-GlcNAcylated WTA <=> AMP + Diphosphate + G13177 (R12873, EC 6.1.1.13). Catalysed by D-alanine--poly(phosphoribitol) ligase subunit 1: Q433_21230; membrane protein involved in D-alanine export: Q433_21235; D-alanine transfer protein: Q433_21245; D-alanine--poly(phosphoribitol) ligase subunit 2: Q433_21240.
- D-Alanine + (GlcNAc)2 (Gro)2 (ManNAc)1 (Rib-ol)1 (*)1 (P)3 (PP-Und)1 => (Ala)1 (GlcNAc)2 (Gro)2 (ManNAc)1 (Rib-ol)1 (*)1 (P)3 (PP-Und)1. ATP + D-Alanine + G13178 <=> AMP + Diphosphate + G13179 (R12875, EC 6.1.1.13). Catalysed by D-alanine--poly(phosphoribitol) ligase subunit 1: Q433_21230; membrane protein involved in D-alanine export: Q433_21235; D-alanine transfer protein: Q433_21245; D-alanine--poly(phosphoribitol) ligase subunit 2: Q433_21240.
- UDP-D-glucose + 1,2-Diacyl-sn-glycerol => beta-Glc-DAG. UDP-D-glucose + 1,2-Diacyl-sn-glycerol <=> UDP + beta-Glc-DAG (R12898, EC 2.4.1.315). Catalysed by processive 1,2-diacylglycerol beta-glucosyltransferase: Q433_11940.
- UDP-D-glucose + beta-Glc-DAG => Glc2-DAG. UDP-D-glucose + beta-Glc-DAG <=> UDP + Glc2-DAG (R12899, EC 2.4.1.315). Catalysed by processive 1,2-diacylglycerol beta-glucosyltransferase: Q433_11940.
- Phosphatidylglycerol + Glc2-DAG => GroP-Glc2DAG. Phosphatidylglycerol + Glc2-DAG <=> 1,2-Diacyl-sn-glycerol + GroP-Glc2DAG (R12900, EC 2.7.8.20). Catalysed by lipoteichoic acid synthase: Q433_04085, Q433_04345, Q433_13595, Q433_18305.
- Phosphatidylglycerol + GroP-Glc2DAG => Polyglycerolphosphate lipoteichoic acid. n Phosphatidylglycerol + GroP-Glc2DAG <=> n 1,2-Diacyl-sn-glycerol + Polyglycerolphosphate lipoteichoic acid (R12901). Catalysed by lipoteichoic acid synthase: Q433_04085, Q433_04345, Q433_13595, Q433_18305.
- Phosphatidylglycerol + GroP-Gal-Glc-DAG => Polyglycerolphosphate lipoteichoic acid. n Phosphatidylglycerol + GroP-Gal-Glc-DAG <=> n 1,2-Diacyl-sn-glycerol + Polyglycerolphosphate lipoteichoic acid (R12813). Catalysed by lipoteichoic acid synthase: Q433_04085, Q433_04345, Q433_13595, Q433_18305.

Other genes on the map:
- Q433_19445: LytR family transcriptional regulator [K01005; EC 2.7.8.-]
- Q433_19515: trascriptional regulator [K01005; EC 2.7.8.-]
- Q433_19650: LytR family transcriptional regulator [K01005; EC 2.7.8.-]

The pathway described above: Teichoic acid biosynthesis - Bacillus subtilis subsp. subtilis OH 131.1
KEGG pathway bsus00552
Class: Metabolism > Glycan biosynthesis and metabolism
